A KEGG organism pathway
Organism: Pectobacterium carotovorum subsp. carotovorum PCC21 (Prokaryotes > Bacteria > Enterobacteria > Pectobacterium) (part 5 of 9)
Derived from the reference map by orthology, which does not show that the pathway is active here.

## Reaction sequence 56
Step 3: From the substrate of step 1: Octanoyl-[acp] <=> [Glycine cleavage system H]-N6-octanoyl-L-lysine. Octanoyl-[acp] + Glycine cleavage system H <=> [Glycine cleavage system H]-N6-octanoyl-L-lysine + Acyl-carrier protein (R12428, EC 2.3.1.181). Catalysed by lipoyl(octanoyl) transferase: PCC21_012000.
Step 4: [Glycine cleavage system H]-N6-octanoyl-L-lysine <=> Dihydrolipoylprotein. [Glycine cleavage system H]-N6-octanoyl-L-lysine + [Fe-S] cluster scaffold protein carrying a [4Fe-4S]2+ cluster + 2 S-Adenosyl-L-methionine + 2 Reduced [2Fe-2S] ferredoxin + 8 H+ <=> Dihydrolipoylprotein + [Fe-S] cluster scaffold protein + 2 Hydrogen sulfide + 4 Fe2+ + 2 L-Methionine + 2 5'-Deoxyadenosine + 2 Oxidized [2Fe-2S] ferredoxin (R12424, EC 2.8.1.8). Catalysed by lipoyl synthase: PCC21_011990.

## Reaction sequence 57
Step 1: 5-(2-Hydroxyethyl)-4-methylthiazole <=> 4-Methyl-5-(2-phosphooxyethyl)thiazole. ATP + 5-(2-Hydroxyethyl)-4-methylthiazole <=> ADP + 4-Methyl-5-(2-phosphooxyethyl)thiazole (R04448, EC 2.7.1.50). Catalysed by hydroxyethylthiazole kinase: PCC21_030180.
Step 2: New starting compound: 4-Amino-5-hydroxymethyl-2-methylpyrimidine <=> 4-Amino-2-methyl-5-(phosphooxymethyl)pyrimidine. ATP + 4-Amino-5-hydroxymethyl-2-methylpyrimidine <=> ADP + 4-Amino-2-methyl-5-(phosphooxymethyl)pyrimidine (R03471, EC 2.7.1.49). Catalysed by hydroxymethylpyrimidine/phosphomethylpyrimidine kinase: PCC21_030170.
Step 3: 4-Amino-2-methyl-5-(phosphooxymethyl)pyrimidine <=> 4-Amino-5-hydroxymethyl-2-methylpyrimidine diphosphate. Reaction R04509 (PCC21_030170), as in step 7 of reaction sequence 20.
Step 4: 4-Amino-5-hydroxymethyl-2-methylpyrimidine diphosphate + 4-Methyl-5-(2-phosphooxyethyl)thiazole <=> Thiamin monophosphate. 4-Amino-5-hydroxymethyl-2-methylpyrimidine diphosphate + 4-Methyl-5-(2-phosphooxyethyl)thiazole <=> Diphosphate + Thiamin monophosphate (R03223, EC 2.5.1.3). Catalysed by thiamine-phosphate pyrophosphorylase: PCC21_002210.

## Reaction sequence 58
Step 1: D-Glucose 1-phosphate <=> dTDP-glucose. dTTP + D-Glucose 1-phosphate <=> Diphosphate + dTDP-glucose (R02328, EC 2.7.7.24). Catalysed by glucose-1-phosphate thymidylyltransferase: PCC21_013300.
Step 2: dTDP-glucose <=> dTDP-4-oxo-6-deoxy-D-glucose. dTDP-glucose <=> dTDP-4-oxo-6-deoxy-D-glucose + H2O (R06513, EC 4.2.1.46). Catalysed by dTDP-glucose 4,6-dehydratase: PCC21_039850.
Step 3: dTDP-4-oxo-6-deoxy-D-glucose <=> dTDP-4-amino-4,6-dideoxy-D-galactose. dTDP-4-amino-4,6-dideoxy-D-galactose + 2-Oxoglutarate <=> dTDP-4-oxo-6-deoxy-D-glucose + L-Glutamate (R04438, EC 2.6.1.59). Catalysed by dTDP-4-amino-4,6-dideoxygalactose transaminase: PCC21_039830.
Step 4: dTDP-4-amino-4,6-dideoxy-D-galactose <=> dTDP-4-acetamido-4,6-dideoxy-alpha-D-galactose. Acetyl-CoA + dTDP-4-amino-4,6-dideoxy-D-galactose <=> CoA + dTDP-4-acetamido-4,6-dideoxy-alpha-D-galactose (R10142, EC 2.3.1.210). Catalysed by dTDP-4-amino-4,6-dideoxy-D-galactose acyltransferase: PCC21_039840.

## Reaction sequence 59
Step 1: 3-Phospho-D-glycerate <=> 3-Phosphonooxypyruvate. 3-Phospho-D-glycerate + NAD+ <=> 3-Phosphonooxypyruvate + NADH + H+ (R01513, EC 1.1.1.95). Catalysed by D-3-phosphoglycerate dehydrogenase / 2-oxoglutarate reductase: PCC21_027870, PCC21_036790.
Step 2: 3-Phosphonooxypyruvate <=> O-Phospho-L-serine. O-Phospho-L-serine + 2-Oxoglutarate <=> 3-Phosphonooxypyruvate + L-Glutamate (R04173, EC 2.6.1.52). Catalysed by phosphoserine aminotransferase: PCC21_017390.
Step 3: O-Phospho-L-serine <=> L-Serine. O-Phospho-L-serine + H2O <=> L-Serine + Orthophosphate (R00582, EC 3.1.3.3). Catalysed by phosphoserine phosphatase: PCC21_004810.

## Reaction sequence 60
Step 1: Chorismate <=> Prephenate (R01715, EC 5.4.99.5). Catalysed by chorismate mutase: PCC21_013550; chorismate mutase / prephenate dehydratase: PCC21_031820; chorismate mutase / prephenate dehydrogenase: PCC21_031830.
Step 2: Prephenate <=> Phenylpyruvate. Prephenate <=> Phenylpyruvate + H2O + CO2 (R01373, EC 4.2.1.51). Catalysed by chorismate mutase / prephenate dehydratase: PCC21_031820.
Step 3: Phenylpyruvate <=> L-Phenylalanine. L-Phenylalanine + 2-Oxoglutarate <=> Phenylpyruvate + L-Glutamate (R00694, EC 2.6.1.1, 2.6.1.57, 2.6.1.9). Catalysed by aspartate aminotransferase: PCC21_017900; histidinol-phosphate aminotransferase: PCC21_017500, PCC21_021100; aromatic-amino-acid transaminase: PCC21_034940.

## Reaction sequence 61
Step 1: Chorismate <=> Prephenate. Reaction R01715 (PCC21_013550, PCC21_031820, PCC21_031830), as in step 1 of reaction sequence 60.
Step 2: Prephenate <=> 3-(4-Hydroxyphenyl)pyruvate. Prephenate + NAD+ <=> 3-(4-Hydroxyphenyl)pyruvate + CO2 + NADH + H+ (R01728, EC 1.3.1.12). Catalysed by chorismate mutase / prephenate dehydrogenase: PCC21_031830.
Step 3: 3-(4-Hydroxyphenyl)pyruvate <=> L-Tyrosine. L-Tyrosine + 2-Oxoglutarate <=> 3-(4-Hydroxyphenyl)pyruvate + L-Glutamate (R00734, EC 2.6.1.1, 2.6.1.57, 2.6.1.9). Catalysed by aspartate aminotransferase: PCC21_017900; histidinol-phosphate aminotransferase: PCC21_017500, PCC21_021100; aromatic-amino-acid transaminase: PCC21_034940.

## Reaction sequence 62
Step 1: L-Glutamate <=> L-Glutamyl 5-phosphate. ATP + L-Glutamate <=> ADP + L-Glutamyl 5-phosphate (R00239, EC 2.7.2.11). Catalysed by glutamate 5-kinase: PCC21_032780.
Step 2: L-Glutamyl 5-phosphate <=> L-Glutamate 5-semialdehyde. L-Glutamate 5-semialdehyde + Orthophosphate + NADP+ <=> L-Glutamyl 5-phosphate + NADPH + H+ (R03313, EC 1.2.1.41). Catalysed by glutamate-5-semialdehyde dehydrogenase: PCC21_032770.
Step 3: L-Glutamate 5-semialdehyde <=> (S)-1-Pyrroline-5-carboxylate. L-Glutamate 5-semialdehyde <=> (S)-1-Pyrroline-5-carboxylate + H2O (R03314). Non-enzymatic.
Step 4: (S)-1-Pyrroline-5-carboxylate <=> L-Proline. L-Proline + NADP+ <=> (S)-1-Pyrroline-5-carboxylate + NADPH + H+ (R01251, EC 1.5.1.2). Catalysed by pyrroline-5-carboxylate reductase: PCC21_034550.

## Reaction sequence 63
Step 1: Choline <=> Betaine aldehyde. Choline + Acceptor <=> Betaine aldehyde + Reduced acceptor (R01025, EC 1.1.99.1). Catalysed by choline dehydrogenase: PCC21_026590.
Step 2: Betaine aldehyde <=> Betaine. Betaine aldehyde + NAD+ + H2O <=> Betaine + NADH + 2 H+ (R02565, EC 1.2.1.8). Catalysed by betaine-aldehyde dehydrogenase: PCC21_026600. Alternatively: Betaine aldehyde + NADP+ + H2O <=> Betaine + NADPH + 2 H+ (R02566, EC 1.2.1.8). Catalysed by betaine-aldehyde dehydrogenase: PCC21_026600.

## Reaction sequence 64
Step 1: Phosphatidate <=> CDP-diacylglycerol. CTP + Phosphatidate <=> Diphosphate + CDP-diacylglycerol (R01799, EC 2.7.7.41). Catalysed by phosphatidate cytidylyltransferase: PCC21_009800.
Step 2: CDP-diacylglycerol <=> Phosphatidylserine. CDP-diacylglycerol + L-Serine <=> CMP + Phosphatidylserine (R01800, EC 2.7.8.8). Catalysed by CDP-diacylglycerol---serine O-phosphatidyltransferase: PCC21_033390.
Step 3: Phosphatidylserine <=> Phosphatidylethanolamine. Phosphatidylserine <=> Phosphatidylethanolamine + CO2 (R02055, EC 4.1.1.65). Catalysed by phosphatidylserine decarboxylase: PCC21_037430.

## Reaction sequence 65
Step 1: Carbamoyl phosphate + L-Ornithine <=> L-Citrulline. Carbamoyl phosphate + L-Ornithine <=> Orthophosphate + L-Citrulline (R01398, EC 2.1.3.3). Catalysed by ornithine carbamoyltransferase: PCC21_003920.
Step 2: L-Citrulline + L-Aspartate <=> N-(L-Arginino)succinate. ATP + L-Citrulline + L-Aspartate <=> AMP + Diphosphate + N-(L-Arginino)succinate (R01954, EC 6.3.4.5). Catalysed by argininosuccinate synthase: PCC21_000930.
Step 3: N-(L-Arginino)succinate <=> L-Arginine + Fumarate. N-(L-Arginino)succinate <=> Fumarate + L-Arginine (R01086, EC 4.3.2.1). Catalysed by argininosuccinate lyase: PCC21_001800.

## Reaction sequence 66
Step 1: D-Fructose 6-phosphate <=> D-Mannose 6-phosphate. D-Mannose 6-phosphate <=> D-Fructose 6-phosphate (R00772, EC 5.3.1.8). Catalysed by mannose-6-phosphate isomerase: PCC21_020960.
Step 2: D-Mannose 6-phosphate <=> D-Mannose 1-phosphate (R01818, EC 5.4.2.8). Catalysed by phosphomannomutase: PCC21_013480.
Step 3: D-Mannose 1-phosphate <=> GDP-mannose. GTP + D-Mannose 1-phosphate <=> Diphosphate + GDP-mannose (R00885, EC 2.7.7.13). Catalysed by mannose-1-phosphate guanylyltransferase: PCC21_013460.

## Reaction sequence 67
Step 1: L-Serine <=> O-Acetyl-L-serine. L-Serine + Acetyl-CoA <=> O-Acetyl-L-serine + CoA (R00586, EC 2.3.1.30). Catalysed by serine O-acetyltransferase: PCC21_001630.
Step 2: O-Acetyl-L-serine + Hydrogen sulfide <=> L-Cysteine. O-Acetyl-L-serine + Hydrogen sulfide <=> L-Cysteine + Acetate (R00897, EC 2.5.1.47). Catalysed by cysteine synthase: PCC21_007980, PCC21_010880.

## Reaction sequence 68 (genes listed for only part of it)
Step 1: Dimethylallyl diphosphate + Isopentenyl diphosphate <=> Geranyl diphosphate. Dimethylallyl diphosphate + Isopentenyl diphosphate <=> Diphosphate + Geranyl diphosphate (R01658, EC 2.5.1.1). Catalysed by farnesyl diphosphate synthase: PCC21_010640.
Step 2: Geranyl diphosphate + Isopentenyl diphosphate <=> trans,trans-Farnesyl diphosphate. Geranyl diphosphate + Isopentenyl diphosphate <=> Diphosphate + trans,trans-Farnesyl diphosphate (R02003, EC 2.5.1.10). Catalysed by farnesyl diphosphate synthase: PCC21_010640.
Step 3: trans,trans-Farnesyl diphosphate + Isopentenyl diphosphate <=> Geranylgeranyl diphosphate. Reaction R02061. No gene is listed for this step.

## Reaction sequence 69
Step 1: L-Glutamate <=> gamma-L-Glutamyl-L-cysteine. ATP + L-Glutamate + L-Cysteine <=> ADP + Orthophosphate + gamma-L-Glutamyl-L-cysteine (R00894, EC 6.3.2.2). Catalysed by glutamate---cysteine ligase: PCC21_031960.
Step 2: gamma-L-Glutamyl-L-cysteine <=> Glutathione. ATP + gamma-L-Glutamyl-L-cysteine + Glycine <=> ADP + Orthophosphate + Glutathione (R00497, EC 6.3.2.3). Catalysed by glutathione synthase: PCC21_036980.

## Reaction sequence 70
Step 1: Acetyl-CoA <=> Acetyl phosphate. Acetyl-CoA + Orthophosphate <=> CoA + Acetyl phosphate (R00230, EC 2.3.1.8). Catalysed by phosphate acetyltransferase: PCC21_028490.
Step 2: Acetyl phosphate <=> Acetate. ATP + Acetate <=> ADP + Acetyl phosphate (R00315, EC 2.7.2.1). Catalysed by acetate kinase: PCC21_028480.

## Reaction sequence 71
Step 1: Starch <=> D-Glucose 1-phosphate. Starch + Orthophosphate <=> Amylose + D-Glucose 1-phosphate (R02111, EC 2.4.1.1). Catalysed by glycogen phosphorylase: PCC21_039200, PCC21_039250; 4-alpha-glucanotransferase: PCC21_039190; glycogen debranching enzyme: PCC21_039280.
Step 2: D-Glucose 1-phosphate <=> D-Glucose 6-phosphate (R08639, EC 5.4.2.2). Catalysed by phosphoglucomutase: PCC21_012430.

## Reaction sequence 72
Step 1: L-Proline <=> (S)-1-Pyrroline-5-carboxylate. L-Proline + Quinone <=> (S)-1-Pyrroline-5-carboxylate + Hydroquinone (R01253, EC 1.5.5.2). Catalysed by RHH-type transcriptional regulator, proline utilization regulon repressor / proline dehydrogenase / delta 1-pyrroline-5-carboxylate dehydrogenase: PCC21_039960.
Step 2: (S)-1-Pyrroline-5-carboxylate <=> L-Glutamate 5-semialdehyde. L-Glutamate 5-semialdehyde <=> (S)-1-Pyrroline-5-carboxylate + H2O (R03314). Non-enzymatic.
Step 3: L-Glutamate 5-semialdehyde <=> L-Glutamate. L-Glutamate 5-semialdehyde + NADP+ + H2O <=> L-Glutamate + NADPH + H+ (R13148, EC 1.2.1.88). Catalysed by RHH-type transcriptional regulator, proline utilization regulon repressor / proline dehydrogenase / delta 1-pyrroline-5-carboxylate dehydrogenase: PCC21_039960.

## Reaction sequence 73
Step 1: GDP-mannose <=> GDP-4-dehydro-6-deoxy-D-mannose. GDP-mannose <=> GDP-4-dehydro-6-deoxy-D-mannose + H2O (R00888, EC 4.2.1.47). Catalysed by GDPmannose 4,6-dehydratase: PCC21_013430.
Step 2: GDP-4-dehydro-6-deoxy-D-mannose <=> GDP-L-fucose. GDP-L-fucose + NADP+ <=> GDP-4-dehydro-6-deoxy-D-mannose + NADPH + H+ (R05692, EC 1.1.1.271). Catalysed by GDP-L-fucose synthase: PCC21_013440.

## Reaction sequence 74
Step 1: UDP-N-acetyl-alpha-D-glucosamine <=> UDP-N-acetyl-D-mannosamine (R00420, EC 5.1.3.14). Catalysed by UDP-N-acetylglucosamine 2-epimerase (non-hydrolysing): PCC21_039870.
Step 2: UDP-N-acetyl-D-mannosamine <=> UDP-N-acetyl-D-mannosaminouronate. UDP-N-acetyl-D-mannosamine + 2 NAD+ + H2O <=> UDP-N-acetyl-D-mannosaminouronate + 2 NADH + 2 H+ (R03317, EC 1.1.1.336). Catalysed by UDP-N-acetyl-D-mannosaminuronic acid dehydrogenase: PCC21_039860.

## Reaction sequence 75 (genes listed for only part of it)
Step 1: CO2 + D-Ribulose 1,5-bisphosphate <=> 3-Phospho-D-glycerate. Reaction R00024. No gene is listed for this step.
Step 2: 3-Phospho-D-glycerate <=> 3-Phospho-D-glyceroyl phosphate. Reaction R01512 (PCC21_036870), as in step 7 of reaction sequence 12.
Step 3: 3-Phospho-D-glyceroyl phosphate <=> D-Glyceraldehyde 3-phosphate. Reaction R01061 (PCC21_020260), as in step 6 of reaction sequence 12.
Step 4: D-Glyceraldehyde 3-phosphate <=> Glycerone phosphate. Reaction R01015 (PCC21_007720, PCC21_040560), as in step 5 of reaction sequence 12.
Step 5: D-Glyceraldehyde 3-phosphate + Glycerone phosphate <=> D-Fructose 1,6-bisphosphate. Reaction R01068 (PCC21_003370, PCC21_003380, PCC21_036860), as in step 4 of reaction sequence 12.
Step 6: D-Fructose 1,6-bisphosphate <=> D-Fructose 6-phosphate. Reaction R00762 (PCC21_040520, PCC21_037010), as in step 8 of reaction sequence 22.
Step 7: D-Fructose 6-phosphate + D-Glyceraldehyde 3-phosphate <=> D-Erythrose 4-phosphate + D-Xylulose 5-phosphate. Reaction R01067 (PCC21_007660, PCC21_021970, PCC21_021980, PCC21_024690, PCC21_024700, PCC21_036890), as in step 8 of reaction sequence 6.
Step 8: D-Erythrose 4-phosphate + Glycerone phosphate <=> Sedoheptulose 1,7-bisphosphate. Sedoheptulose 1,7-bisphosphate <=> Glycerone phosphate + D-Erythrose 4-phosphate (R01829, EC 4.1.2.13). Catalysed by fructose-bisphosphate aldolase, class II: PCC21_003370, PCC21_003380, PCC21_036860.
Step 9: From the product of step 7: D-Erythrose 4-phosphate + D-Fructose 6-phosphate <=> Sedoheptulose 7-phosphate + D-Glyceraldehyde 3-phosphate. Reaction R08575 (PCC21_007670, PCC21_036600), as in step 7 of reaction sequence 6.
Step 10: From the product of step 8: Sedoheptulose 1,7-bisphosphate <=> Sedoheptulose 7-phosphate. Reaction R01845. No gene is listed for this step.
Step 11: Sedoheptulose 7-phosphate + D-Glyceraldehyde 3-phosphate <=> D-Ribose 5-phosphate + D-Xylulose 5-phosphate. Reaction R01641 (PCC21_007660, PCC21_021970, PCC21_021980, PCC21_024690, PCC21_024700, PCC21_036890), as in step 6 of reaction sequence 6.
Step 12: D-Ribose 5-phosphate <=> D-Ribulose 5-phosphate. Reaction R01056 (PCC21_036810, PCC21_007680), as in step 5 of reaction sequence 6.
Step 13: From the product of step 11: D-Xylulose 5-phosphate <=> D-Ribulose 5-phosphate. Reaction R01529 (PCC21_038720), as in step 4 of reaction sequence 6.
Step 14: D-Ribulose 5-phosphate <=> D-Ribulose 1,5-bisphosphate. ATP + D-Ribulose 5-phosphate <=> ADP + D-Ribulose 1,5-bisphosphate (R01523, EC 2.7.1.19). Catalysed by phosphoribulokinase: PCC21_038420.

## Reaction sequence 76 (genes listed for only part of it)
Step 1: Acetyl-CoA <=> Pyruvate. Reaction R01196 (PCC21_007320), as in the alternative to steps 1-3 of reaction sequence 54. Alternatively: Reaction R10866 (PCC21_007320), as in the alternative to steps 1-3 of reaction sequence 54.
Step 2: Pyruvate <=> Phosphoenolpyruvate. ATP + Pyruvate + H2O <=> AMP + Phosphoenolpyruvate + Orthophosphate (R00199, EC 2.7.9.2). Catalysed by pyruvate, water dikinase: PCC21_025650.
Step 3: Phosphoenolpyruvate <=> Oxaloacetate. Orthophosphate + Oxaloacetate <=> H2O + Phosphoenolpyruvate + CO2 (R00345, EC 4.1.1.31). Catalysed by phosphoenolpyruvate carboxylase: PCC21_001730.
Step 4: Oxaloacetate <=> (S)-Malate. Reaction R00342 (PCC21_005780), as in step 10 of reaction sequence 4.
Step 5: (S)-Malate <=> Fumarate. Reaction R01082 (PCC21_008090, PCC21_020970), as in step 9 of reaction sequence 4.
Step 6: Fumarate <=> Succinate. Reaction R02164 (PCC21_012670, PCC21_012680, PCC21_012650, PCC21_012660, PCC21_037470, PCC21_037480, PCC21_037490, PCC21_037500), as in step 8 of reaction sequence 4.
Step 7: Succinate <=> Succinyl-CoA. Reaction R00405 (PCC21_012720, PCC21_012710), as in step 7 of reaction sequence 4.
Step 8: Succinyl-CoA <=> 2-Oxoglutarate. Reaction R01197. No gene is listed for this step.
Step 9: 2-Oxoglutarate <=> Isocitrate. Reaction R00267 (PCC21_019330), as in step 3 of reaction sequence 4.
Step 10: Isocitrate <=> cis-Aconitate. Reaction R01900 (PCC21_024780, PCC21_035470), as in step 2 of reaction sequence 4.
Step 11: cis-Aconitate <=> Citrate. Reaction R01325 (PCC21_024780, PCC21_035470), as in step 2 of reaction sequence 4.
Step 12: Citrate <=> (3S)-Citryl-CoA. Reaction R01322. No gene is listed for this step.
Step 13: (3S)-Citryl-CoA <=> Oxaloacetate + Acetyl-CoA. Reaction R00354. No gene is listed for this step.

## Reaction sequence 77 (genes listed for only part of it)
Step 1: Glycine <=> L-Serine. 5,10-Methylenetetrahydrofolate + Glycine + H2O <=> Tetrahydrofolate + L-Serine (R00945, EC 2.1.2.1). Catalysed by glycine hydroxymethyltransferase: PCC21_030820, PCC21_038260.
Step 2: L-Serine <=> Hydroxypyruvate. Reaction R00588. No gene is listed for this step.
Step 3: Hydroxypyruvate <=> D-Glycerate. D-Glycerate + NAD+ <=> Hydroxypyruvate + NADH + H+ (R01388, EC 1.1.1.29, 1.1.1.81). Catalysed by glycerate dehydrogenase: PCC21_016650; glyoxylate/hydroxypyruvate/2-ketogluconate reductase: PCC21_000690.
Step 4: D-Glycerate <=> 2-Phospho-D-glycerate. D-Glycerate + ATP <=> 2-Phospho-D-glycerate + ADP (R08572, EC 2.7.1.165). Catalysed by glycerate 2-kinase: PCC21_033960.
Step 5: 2-Phospho-D-glycerate <=> Phosphoenolpyruvate. Reaction R00658 (PCC21_033900), as in step 9 of reaction sequence 12.
Step 6: Phosphoenolpyruvate <=> Oxaloacetate. Reaction R00345 (PCC21_001730), as in step 3 of reaction sequence 76.
Step 7: Oxaloacetate <=> (S)-Malate. Reaction R00342 (PCC21_005780), as in step 10 of reaction sequence 4.
Step 8: (S)-Malate <=> L-Malyl-CoA. Reaction R01256. No gene is listed for this step.
Step 9: L-Malyl-CoA <=> Glyoxylate. Reaction R00473. No gene is listed for this step.
Step 10: Glyoxylate <=> Glycine. Reaction R00588. No gene is listed for this step.

## Reaction sequence 78 (genes listed for only part of it)
Step 1: Oxaloacetate + Propanoyl-CoA <=> 2-Methylcitrate. Reaction R00931. No gene is listed for this step.
Step 2: 2-Methylcitrate <=> 2-Methyl-trans-aconitate. Reaction R11263. No gene is listed for this step.
Step 3: 2-Methyl-trans-aconitate <=> (Z)-But-2-ene-1,2,3-tricarboxylate. Reaction R11264. No gene is listed for this step.
Step 4: (Z)-But-2-ene-1,2,3-tricarboxylate <=> (2S,3R)-3-Hydroxybutane-1,2,3-tricarboxylate. (2S,3R)-3-Hydroxybutane-1,2,3-tricarboxylate <=> (Z)-But-2-ene-1,2,3-tricarboxylate + H2O (R04425, EC 4.2.1.99). Catalysed by aconitate hydratase 2 / 2-methylisocitrate dehydratase: PCC21_035470; aconitate hydratase A / 2-methylisocitrate dehydratase: PCC21_024780.
Step 5: (2S,3R)-3-Hydroxybutane-1,2,3-tricarboxylate <=> Succinate. (2S,3R)-3-Hydroxybutane-1,2,3-tricarboxylate <=> Pyruvate + Succinate (R00409, EC 4.1.3.30). Catalysed by isocitrate/methylisocitrate lyase: PCC21_037680.
Step 6: Succinate <=> Fumarate. Reaction R02164 (PCC21_012670, PCC21_012680, PCC21_012650, PCC21_012660, PCC21_037470, PCC21_037480, PCC21_037490, PCC21_037500), as in step 8 of reaction sequence 4.
Step 7: Fumarate <=> (S)-Malate. Reaction R01082 (PCC21_008090, PCC21_020970), as in step 9 of reaction sequence 4.
Step 8: (S)-Malate <=> Oxaloacetate. Reaction R00342 (PCC21_005780), as in step 10 of reaction sequence 4. Alternatively: Reaction R00361 (PCC21_028980), as in step 10 of reaction sequence 4.

## Reaction sequence 79 (genes listed for only part of it)
Step 1: AMP <=> IMP. Reaction R00181. No gene is listed for this step.
Step 2: IMP <=> Inosine. IMP + H2O <=> Inosine + Orthophosphate (R01126, EC 3.1.3.5, 3.1.3.-). Catalysed by 5'-nucleotidase / UDP-sugar diphosphatase: PCC21_011160; GMP/IMP 5'-nucleotidase: PCC21_038850.
Step 3: From the substrate of step 1: AMP <=> Adenosine. AMP + H2O <=> Adenosine + Orthophosphate (R00183, EC 3.1.3.5). Catalysed by 5'-nucleotidase / UDP-sugar diphosphatase: PCC21_011160.
Step 4: Adenosine <=> Inosine. Adenosine + H2O <=> Inosine + Ammonia (R01560, EC 3.5.4.4). Catalysed by adenosine deaminase: PCC21_020930; purine-nucleoside/S-methyl-5'-thioadenosine phosphorylase / adenosine deaminase: PCC21_031780.
Step 5: Inosine <=> Hypoxanthine. Inosine + Orthophosphate <=> Hypoxanthine + alpha-D-Ribose 1-phosphate (R01863, EC 2.4.2.1). Catalysed by purine-nucleoside phosphorylase: PCC21_006290; purine-nucleoside/S-methyl-5'-thioadenosine phosphorylase / adenosine deaminase: PCC21_031780; purine/pyrimidine-nucleoside phosphorylase: PCC21_010320.
Step 6: Hypoxanthine <=> Xanthine. Reaction R01768 or R01769. No gene is listed for this step.
Step 7: Xanthine <=> Urate. Reaction R02103 or R02107. No gene is listed for this step.

## Reaction sequence 80 (genes listed for only part of it)
Step 1: L-Glutamate <=> 4-Aminobutanoate. Reaction R00261. No gene is listed for this step.
Step 2: 4-Aminobutanoate <=> Succinate semialdehyde. 4-Aminobutanoate + 2-Oxoglutarate <=> Succinate semialdehyde + L-Glutamate (R01648, EC 2.6.1.19). Catalysed by 4-aminobutyrate aminotransferase: PCC21_023110.
Step 3: Succinate semialdehyde <=> Succinate. Succinate semialdehyde + NAD+ + H2O <=> Succinate + NADH + H+ (R00713, EC 1.2.1.16). Catalysed by succinate-semialdehyde dehydrogenase / glutarate-semialdehyde dehydrogenase: PCC21_002740, PCC21_023100. Alternatively: Succinate semialdehyde + NADP+ + H2O <=> Succinate + NADPH + H+ (R00714, EC 1.2.1.16, 1.2.1.79). Catalysed by succinate-semialdehyde dehydrogenase / glutarate-semialdehyde dehydrogenase: PCC21_002740, PCC21_023100.

## Reaction sequence 81 (genes listed for only part of it)
Step 1: L-Methionine <=> S-Adenosyl-L-methionine. Reaction R00177 (PCC21_036940), as in step 1 of reaction sequence 8.
Step 2: S-Adenosyl-L-methionine <=> S-Adenosyl-L-homocysteine. S-Adenosyl-L-methionine + DNA cytosine <=> S-Adenosyl-L-homocysteine + 5-Methylcytosine in DNA (R04858, EC 2.1.1.37). Catalysed by DNA (cytosine-5)-methyltransferase 1: PCC21_018610, PCC21_021690.
Step 3: S-Adenosyl-L-homocysteine <=> L-Homocysteine. Reaction R00192. No gene is listed for this step.
Step 4: L-Serine + L-Homocysteine <=> L-Cystathionine. L-Serine + L-Homocysteine <=> L-Cystathionine + H2O (R01290, EC 4.2.1.22). Catalysed by cystathionine beta-synthase: PCC21_038950.

## Reaction sequence 82 (genes listed for only part of it)
Step 1: Tetrahydrofolate <=> 5,10-Methylenetetrahydrofolate. Reaction R00945 (PCC21_030820, PCC21_038260), as in step 1 of reaction sequence 77.
Step 2: 5,10-Methylenetetrahydrofolate <=> 5,10-Methenyltetrahydrofolate. 5,10-Methylenetetrahydrofolate + NADP+ <=> 5,10-Methenyltetrahydrofolate + NADPH (R01220, EC 1.5.1.5). Catalysed by methylenetetrahydrofolate dehydrogenase (NADP+) / methenyltetrahydrofolate cyclohydrolase: PCC21_029690.
Step 3: 5,10-Methenyltetrahydrofolate <=> 10-Formyltetrahydrofolate. 5,10-Methenyltetrahydrofolate + H2O <=> 10-Formyltetrahydrofolate + H+ (R01655, EC 3.5.4.9). Catalysed by methylenetetrahydrofolate dehydrogenase (NADP+) / methenyltetrahydrofolate cyclohydrolase: PCC21_029690.
Step 4: 10-Formyltetrahydrofolate <=> Tetrahydrofolate. Reaction R00943. No gene is listed for this step.

## Reaction sequence 83 (genes listed for only part of it)
Step 1: Pyruvate <=> (R)-2-Methylmalate. Reaction R07399. No gene is listed for this step.
Step 2: (R)-2-Methylmalate <=> 2-Methylmaleate. (R)-2-Methylmalate <=> 2-Methylmaleate + H2O (R03896, EC 4.2.1.35). Catalysed by 3-isopropylmalate/(R)-2-methylmalate dehydratase large subunit: PCC21_036040; 3-isopropylmalate/(R)-2-methylmalate dehydratase small subunit: PCC21_036050.
Step 3: 2-Methylmaleate <=> D-erythro-3-Methylmalate. 2-Methylmaleate + H2O <=> D-erythro-3-Methylmalate (R03898, EC 4.2.1.35). Catalysed by 3-isopropylmalate/(R)-2-methylmalate dehydratase large subunit: PCC21_036040; 3-isopropylmalate/(R)-2-methylmalate dehydratase small subunit: PCC21_036050.
Step 4: D-erythro-3-Methylmalate <=> 2-Oxobutanoate. 2-Oxobutanoate + CO2 + NADH + H+ <=> D-erythro-3-Methylmalate + NAD+ (R00994, EC 1.1.1.85). Catalysed by 3-isopropylmalate dehydrogenase: PCC21_036030.

## Reaction sequence 84 (genes listed for only part of it)
Step 1: L-Methionine <=> S-Adenosyl-L-methionine. Reaction R00177 (PCC21_036940), as in step 1 of reaction sequence 8.
Step 2: S-Adenosyl-L-methionine <=> S-Adenosyl-L-homocysteine. Reaction R10404. No gene is listed for this step.
Step 3: S-Adenosyl-L-homocysteine <=> S-Ribosyl-L-homocysteine. S-Adenosyl-L-homocysteine + H2O <=> S-Ribosyl-L-homocysteine + Adenine (R00194, EC 3.2.2.9). Catalysed by adenosylhomocysteine nucleosidase: PCC21_031340.
Step 4: S-Ribosyl-L-homocysteine <=> L-Homocysteine. S-Ribosyl-L-homocysteine <=> (S)-4,5-Dihydroxypentane-2,3-dione + L-Homocysteine (R01291, EC 4.4.1.21). Catalysed by S-ribosylhomocysteine lyase: PCC21_031950.
Step 5: L-Homocysteine <=> L-Cystathionine. Reaction R10305. No gene is listed for this step.
Step 6: L-Cystathionine <=> L-Cysteine. Reaction R01001. No gene is listed for this step.

## Reaction sequence 85 (genes listed for only part of it)
Step 1: Pectin <=> Pectate. Pectin + n H2O <=> n Methanol + Pectate (R02362, EC 3.1.1.11). Catalysed by pectinesterase: PCC21_000960, PCC21_030850.
Step 2: Pectate <=> Digalacturonate. Pectate + H2O <=> Digalacturonate + Pectate (R02360, EC 3.2.1.15). Catalysed by polygalacturonase: PCC21_010240.
Step 3: Digalacturonate <=> D-Galacturonate. Reaction R07413. No gene is listed for this step.

## Reaction sequence 86 (genes listed for only part of it)
Step 1: GMP <=> Guanosine. GMP + H2O <=> Guanosine + Orthophosphate (R01227, EC 3.1.3.5, 3.1.3.-). Catalysed by 5'-nucleotidase / UDP-sugar diphosphatase: PCC21_011160; GMP/IMP 5'-nucleotidase: PCC21_038850.
Step 2: Guanosine <=> Guanine. Guanosine + Orthophosphate <=> Guanine + alpha-D-Ribose 1-phosphate (R02147, EC 2.4.2.1). Catalysed by purine-nucleoside phosphorylase: PCC21_006290; purine-nucleoside/S-methyl-5'-thioadenosine phosphorylase / adenosine deaminase: PCC21_031780; purine/pyrimidine-nucleoside phosphorylase: PCC21_010320.
Step 3: Guanine <=> Xanthine. Reaction R01676. No gene is listed for this step.
Step 4: Xanthine <=> Urate. Reaction R02103 or R02107. No gene is listed for this step.

## Reaction sequence 87 (genes listed for only part of it)
Step 1: Sedoheptulose 7-phosphate <=> D-glycero-alpha-D-manno-Heptose 7-phosphate (R09769, EC 5.3.1.28). Catalysed by D-sedoheptulose 7-phosphate isomerase: PCC21_032910.
Step 2: D-glycero-alpha-D-manno-Heptose 7-phosphate <=> D-glycero-alpha-D-manno-Heptose 1,7-bisphosphate. Reaction R09770. No gene is listed for this step.
Step 3: D-glycero-alpha-D-manno-Heptose 1,7-bisphosphate <=> D-glycero-alpha-D-manno-Heptose 1-phosphate. D-glycero-alpha-D-manno-Heptose 1,7-bisphosphate + H2O <=> D-glycero-alpha-D-manno-Heptose 1-phosphate + Orthophosphate (R09771, EC 3.1.3.83). Catalysed by D-glycero-D-manno-heptose 1,7-bisphosphate phosphatase: PCC21_033410.
Step 4: D-glycero-alpha-D-manno-Heptose 1-phosphate <=> GDP-D-glycero-alpha-D-manno-heptose. Reaction R09772. No gene is listed for this step.

## Further reactions
3-Oxopropanoate <=> 3-Hydroxypropanoate. 3-Hydroxypropanoate + NADP+ <=> 3-Oxopropanoate + NADPH + H+ (R09289, EC 1.1.1.-). Catalysed by 3-hydroxy acid dehydrogenase / malonic semialdehyde reductase: PCC21_021090.
3-Hydroxypropionyl-CoA <=> Propenoyl-CoA. 3-Hydroxypropionyl-CoA <=> Propenoyl-CoA + H2O (R03045, EC 4.2.1.17). Catalysed by 3-hydroxyacyl-CoA dehydrogenase / enoyl-CoA hydratase / 3-hydroxybutyryl-CoA epimerase: PCC21_028900; 3-hydroxyacyl-CoA dehydrogenase / enoyl-CoA hydratase / 3-hydroxybutyryl-CoA epimerase / enoyl-CoA isomerase: PCC21_001940.
Propenoyl-CoA <=> Propanoyl-CoA. Propanoyl-CoA + NADP+ <=> Propenoyl-CoA + NADPH + H+ (R00919, EC 1.3.1.-). Catalysed by acrylyl-CoA reductase (NADPH): PCC21_002600.
2-Hydroxymuconate <=> gamma-Oxalocrotonate (R03966, EC 5.3.2.6). Catalysed by 4-oxalocrotonate tautomerase: PCC21_007520, PCC21_021170.
Acetaldehyde <=> Acetyl-CoA. Acetaldehyde + CoA + NAD+ <=> Acetyl-CoA + NADH + H+ (R00228, EC 1.2.1.10). Catalysed by acetaldehyde dehydrogenase / alcohol dehydrogenase: PCC21_020430.
2-Hydroxy-5-methyl-cis,cis-muconate <=> 2-Oxo-5-methyl-cis-muconate (R05389, EC 5.3.2.6). Catalysed by 4-oxalocrotonate tautomerase: PCC21_007520, PCC21_021170.
3-Oxo-OPC8-CoA <=> OPC6-CoA. OPC6-CoA + Acetyl-CoA <=> CoA + 3-Oxo-OPC8-CoA (R07891, EC 2.3.1.16). Catalysed by acetyl-CoA acyltransferase: PCC21_001930, PCC21_028910.
3-Oxo-OPC6-CoA <=> OPC4-CoA. OPC4-CoA + Acetyl-CoA <=> CoA + 3-Oxo-OPC6-CoA (R07895, EC 2.3.1.16). Catalysed by acetyl-CoA acyltransferase: PCC21_001930, PCC21_028910.
3-Oxo-OPC4-CoA <=> (+)-7-Isojasmonic acid CoA. (+)-7-Isojasmonic acid CoA + Acetyl-CoA <=> CoA + 3-Oxo-OPC4-CoA (R07899, EC 2.3.1.16). Catalysed by acetyl-CoA acyltransferase: PCC21_001930, PCC21_028910.

The pathway described above: Metabolic pathways - Pectobacterium carotovorum subsp. carotovorum PCC21
KEGG pathway pcc01100
